One subsystem of target_model_Cluster23_nrps_t1pks_lantipeptide (kaist-sbml/gem), a genome-scale metabolic model of an organism or community that the file does not name: 7 reactions and 9 genes.

reaction | equation | compartment | EC | gene rule | PMID
alpha-D-Glucose aldose-ketose-isomerase | alpha-D-glucose ⇌ D-Fructose | cytoplasm | - | XNR_RS01905 or XNR_RS01890 or XNR_RS01880 or XNR_RS17365 or XNR_RS01925 or XNR_RS04435 | -
protein-N(pi)-phosphohistidine:D-fructose 1-phosphotransferase | a [protein]-L-histidine + D-Fructose 1-phosphate ⇌ Protein N(pi)-phospho-L-histidine + D-Fructose | cytoplasm | - | XNR_RS01520 and XNR_RS11840 | -
protein-N(pi)-phosphohistidine:D-sorbitol 6-phosphotransferase | Protein N(pi)-phospho-L-histidine + D-Sorbitol ⇌ D-glucitol 6-phosphate + a [protein]-L-histidine | cytoplasm | - | XNR_RS01520 and XNR_RS11840 | -
protein-N(pi)-phosphohistidine:L-sorbose 1-phosphotransferase | keto-L-sorbose + Protein N(pi)-phospho-L-histidine ⇌ L-sorbose 1-phosphate + a [protein]-L-histidine | cytoplasm | - | XNR_RS01520 and XNR_RS11840 | -
protein-N(pi)-phosphohistidine:mannitol 1-phosphotransferase | D-Mannitol + Protein N(pi)-phospho-L-histidine ⇌ D-mannitol 1-phosphate + a [protein]-L-histidine | cytoplasm | - | XNR_RS01520 and XNR_RS11840 | -
protein-N(pi)-phosphohistidine:D-mannose 6-phosphotransferase | Protein N(pi)-phospho-L-histidine + D-Mannose ⇌ a [protein]-L-histidine + D-Mannose 6-phosphate | cytoplasm | - | XNR_RS01520 and XNR_RS11840 | -
D-mannose-6-phosphate aldose-ketose-isomerase | beta-D-fructofuranose 6-phosphate(2-) ⇌ D-Mannose 6-phosphate | cytoplasm | - | XNR_RS09470 | -

Subsystem: Fructose and mannose metabolism